Glycolysis / Gluconeogenesis in Staphylococcus aureus subsp. aureus MW2
Subsystem of 196620.5 (emmamglass/PATHGENN), a genome-scale metabolic model of Staphylococcus aureus subsp. aureus MW2. It holds 31 reactions and 54 genes.
The model file names no subsystems; reactions are grouped by the subsystem or pathway that their identifiers have in BiGG, VMH, KEGG or MetaCyc, so a group may be only a fragment of its pathway.
Identifiers like sam:MW2459 are KEGG genes, often of other species, which seem to stand in for this genome's matching genes.

- Protein N-pros-phosphohistidine + ALPHA-D-GLUCOSE <-> Protein histidine + 6-O-phosphonato-alpha-D-glucopyranose in the cytosol. Protein-N(pai)-phosphohistidine:sugar N(pai)-phosphotransferase (EC 2.7.1.69), encoded by sam:MW2459 or vhl:BME96_14850 or sam:MW1312 or sam:MW0163 or sam:MW0218.
- Salicin + Protein N-pros-phosphohistidine <-> Salicin-6P + Protein histidine in the cytosol. Protein-N(pai)-phosphohistidine:sugar N(pai)-phosphotransferase (EC 2.7.1.69), encoded by vhl:BME96_14850 or sam:MW1312.
- Salicin-6P + H2O <-> Saligenin + beta-D-Glucose 6-phosphate in the cytosol. Salicin 6-phosphate glucohydrolase (EC 3.2.1.86), encoded by sam:MW0242.
- D-glucose-6-phosphate <-> beta-D-Glucose 6-phosphate in the cytosol. Glucose-6-Phosphate Isomerase (EC 5.1.3.15, 5.3.1.9), encoded by eio:H9L01_02140 or sam:MW0844.
- beta-D-Glucose 6-phosphate <-> D-fructose-6-phosphate in the cytosol. Glucose-6-Phosphate Isomerase (EC 5.3.1.9), encoded by eio:H9L01_02140 or sam:MW0844.
- beta-D-Glucose + ATP <-> ADP + H+ + beta-D-Glucose 6-phosphate in the cytosol. Glucokinase (EC 2.7.1.1, 2.7.1.2), encoded by mnr:ACZ75_24340 or mtim:DIR46_18455 or hee:hmeg3_19115 or sam:MW1499 or para:BTO02_05230 or bkw:BkAM31D_08240.
- Arbutin-6P + H2O <-> Quinol + beta-D-Glucose 6-phosphate in the cytosol. Arbutin 6-phosphate glucohydrolase (EC 3.2.1.86), encoded by sam:MW0242.
- Ursin + Protein N-pros-phosphohistidine <-> Arbutin-6P + Protein histidine in the cytosol. Protein-N(pai)-phosphohistidine:sugar N(pai)-phosphotransferase (EC 2.7.1.69), encoded by vhl:BME96_14850 or sam:MW1312.
- 6-O-phosphonato-alpha-D-glucopyranose <-> 6-O-phosphonato-beta-D-fructofuranose in the cytosol. RXN-6182 (EC 5.3.1.9), encoded by eio:H9L01_02140 or sam:MW0844.
- H2O + 1,6-di-O-phosphonato-beta-D-fructofuranose <-> Phosphate + 6-O-phosphonato-beta-D-fructofuranose in the cytosol. D-fructose 1,6-diphosphatase (EC 3.1.3.11), encoded by sam:MW2435.
- ATP + 6-O-phosphonato-beta-D-fructofuranose <-> ADP + H+ + 1,6-di-O-phosphonato-beta-D-fructofuranose in the cytosol. 6-phosphofructokinase (EC 2.7.1.11), encoded by sah:SaurJH1_1789.
- 1,6-di-O-phosphonato-beta-D-fructofuranose <-> Glycerone-phosphate + Glyceraldehyde3-phosphate in the cytosol. 1,6-Diphosphofructose aldolase (EC 4.1.2.13), encoded by sam:MW2525 or sau:SA1927.
- Glyceraldehyde3-phosphate <-> Glycerone-phosphate in the cytosol. Triosephosphate Isomerase (EC 5.3.1.1), encoded by sau:SA0729.
- NAD + Phosphate + Glyceraldehyde3-phosphate <-> 1,3-Bisphospho-D-glycerate + NADH + H+ in the cytosol. 3-phosphoglyceraldehyde dehydrogenase (EC 1.2.1.12, 1.2.1.59), encoded by sau:SA1510 or sau:SA0727.
- 3-Phosphoglycerate + ATP <-> ADP + 1,3-Bisphospho-D-glycerate in the cytosol. 3-PGK (EC 2.7.2.3), encoded by sau:SA0728.
- ATP + ALPHA-D-GLUCOSE <-> ADP + H+ + 6-O-phosphonato-alpha-D-glucopyranose in the cytosol. ATP:alpha-D-glucose 6-phosphotransferase (EC 2.7.1.1, 2.7.1.2), encoded by mnr:ACZ75_24340 or mtim:DIR46_18455 or hee:hmeg3_19115 or sam:MW1499 or para:BTO02_05230 or bkw:BkAM31D_08240.
- Glucose-1-phosphate <-> D-glucose-6-phosphate in the cytosol. Phosphoglucomutase (EC 5.4.2.2, 5.4.2.5), encoded by salx:SALLE_v1c03860 or sam:MW2411.
- L-Lactate + NAD <-> NADH + Pyruvate + H+ in the cytosol. (S)-Lactate:NAD+ oxidoreductase (EC 1.1.1.27), encoded by sau:SA0232 or sam:MW2521.
- Pyruvate + TPP + H+ -> CO2 + 2-Hydroxyethyl-ThPP in the cytosol. pyruvate dehydrogenase E1 component alpha subunit (EC 1.2.4.1, 2.2.1.6, 4.1.1.1), encoded by sam:MW1978 or sau:SA1860 or sau:SA0944 or sau:SA0943-1 or sam:MW2132.
- Lipoamide + 2-Hydroxyethyl-ThPP <-> TPP + S-Acetyldihydrolipoamide in the cytosol. 2-(alpha-Hydroxyethyl)thiamine diphosphate:lipoamide (EC 1.2.4.1), encoded by sau:SA0944 or sau:SA0943-1.
- Acetyl-CoA + Dihydrolipoamide <-> CoA + S-Acetyldihydrolipoamide in the cytosol. DIHYDLIPACETRANS-RXN (EC 2.3.1.12), encoded by sam:MW0978.
- ADP + Phosphoenolpyruvate + H+ <-> ATP + Pyruvate in the cytosol. ATP:pyruvate 2-O-phosphotransferase (EC 2.7.1.40), encoded by sau:SA1520.
- 2 Oxidizedferredoxin + CoA + Pyruvate <-> 2 Reducedferredoxin + CO2 + Acetyl-CoA + H+ in the cytosol. pyruvate synthase (EC 1.2.7.-, 1.2.7.1), encoded by sau:SA1132 or sam:MW1172.
- D-Glucose <-> beta-D-Glucose in the cytosol. Aldose 1-epimerase (EC 5.1.3.3), encoded by sam:MW2258.
- Ethanol + NAD <-> NADH + H+ + Acetaldehyde in the cytosol. ALCOHOL-DEHYDROG-RXN (EC 1.1.1.1, 1.1.1.71), encoded by bals:HWV54_06770 or reh:H16_B1699 or sah:SaurJH1_0643 or sau:SA0143.
- H2O + NAD + Acetaldehyde <-> NADH + Acetate + 2 H+ in the cytosol. Aldehyde Dehydrogenase, Putative (Aldh) (EC 1.2.1.3, 1.2.1.5), encoded by sam:MW1861 or sam:MW2046 or sau:SA0162.
- ATP + CoA + Acetate -> PPi + AMP + Acetyl-CoA + H+ in the cytosol. Acetyl-Coa Synthetase (EC 6.2.1.1), encoded by sau:SA2402 or sam:MW1676 or lok:Loa_02491.
- 3-Phosphoglycerate <-> 2-Phospho-D-glycerate in the cytosol. 2-Phospho-D-glycerate 2,3-phosphomutase (EC 5.4.2.1, 5.4.2.11, 5.4.2.12), encoded by sau:SA2204 or sah:SaurJH1_0435 or sah:SaurJH1_0816 or seqi:A6J79_07920.
- 2-Phospho-D-glycerate <-> H2O + Phosphoenolpyruvate in the cytosol. 14-3-2-protein (EC 4.2.1.11), encoded by sau:SA0731.
- ATP + Oxaloacetate <-> ADP + CO2 + Phosphoenolpyruvate in the cytosol. ATP:oxaloacetate carboxy-lyase (transphosphorylating) (EC 4.1.1.49), encoded by sam:MW1729.
- NAD + Dihydrolipoamide-E <-> NADH + H+ + Enzyme N6-(lipoyl)lysine in the cytosol. Enzyme N6-(Dihydrolipoyl)Lysine:Nad+ Oxidoreductase; Dihydrolipoyl Dehydrogenase (EC 1.8.1.4), encoded by sau:SA0946 or sam:MW1471.

Genes: sam:MW2459, vhl:BME96_14850, sam:MW1312, sam:MW0163, sam:MW0218, salx:SALLE_v1c03860, sam:MW2411, eio:H9L01_02140, sam:MW0844, mnr:ACZ75_24340, mtim:DIR46_18455, hee:hmeg3_19115, sam:MW1499, para:BTO02_05230, bkw:BkAM31D_08240, sau:SA1510, sau:SA0727, sam:MW1978, sau:SA1860, sau:SA0944, sau:SA0943-1, sam:MW2132, sau:SA0728, sau:SA1520, sau:SA1132, sam:MW1172, sau:SA0232, sam:MW2521, sam:MW2258, bals:HWV54_06770, reh:H16_B1699, sah:SaurJH1_0643, sau:SA0143, sam:MW2525, sau:SA1927, sam:MW1861, sam:MW2046, sau:SA0162, sau:SA2402, sam:MW1676, lok:Loa_02491, sam:MW0242, sau:SA2204, sah:SaurJH1_0435, sah:SaurJH1_0816, seqi:A6J79_07920, sau:SA0729, sau:SA0946, sam:MW1471, sam:MW1729, sau:SA0731, sam:MW2435, sah:SaurJH1_1789, sam:MW0978